Fatty Acid Degradation in Coxiella burnetii RSA 331
Subsystem of 360115.5 (emmamglass/PATHGENN), a genome-scale metabolic model of Coxiella burnetii RSA 331. It holds 9 reactions and 10 genes.
The model file names no subsystems; reactions are grouped by the subsystem or pathway that their identifiers have in BiGG, VMH, KEGG or MetaCyc, so a group may be only a fragment of its pathway.
Gene identifiers with a prefix, such as jar:G7057_08870, appear to be sequence matches in KEGG and can belong to other species.

1. primary_alcohol:NAD+ oxidoreductase (rxn05871_c), EC 1.1.1.1, 1.1.1.71
   1-Alcohol + NAD <-> RCHO + NADH + H+  (cytosol)
   Genes: jar:G7057_08870 or btm:MC28_2655

2. Butanoyl-CoA:oxygen 2-oxidoreductase (rxn31412_c), EC 1.3.3.6, 1.3.8.1, 1.3.99.-
   FAD + Butyryl-CoA <-> Crotonyl-CoA + FADH2  (cytosol)
   Genes: pvc:G3341_04235 or cbs:COXBURSA331_A0687 or ctc:CTC_01387 or alg:AQULUS_10980

3. Probable Enoyl-Coa Hydratase/Isomerase (rxn34630_c), EC 4.2.1.-, 4.2.1.17, 4.2.1.55
   H2O + Crotonyl-CoA <-> (S)-3-Hydroxybutyryl-CoA  (cytosol)
   Genes: tmc:LMI_2021 or cbs:COXBURSA331_A0690

4. (S)-3-Hydroxybutanoyl-CoA 3-epimerase (rxn02345_c), EC 5.1.2.3
   (S)-3-Hydroxybutyryl-CoA <-> (R)-3-Hydroxybutanoyl-CoA  (cytosol)
   Genes: cbs:COXBURSA331_A0690

5. Long-Chain-3-Hydroxyacyl-Coa Dehydrogenase (rxn27455_c), EC 1.1.1.211, 1.1.1.35
   NAD + (S)-3-Hydroxybutyryl-CoA <-> NADH + H+ + Acetoacetyl-CoA  (cytosol)
   Genes: cbs:COXBURSA331_A0690

6. Acetyl-Coa C-Acyltransferase, Putative / 3-Ketoacyl-Coa Thiolase, Putative (rxn31210_c), EC 2.3.1.9
   2 Acetyl-CoA <-> CoA + Acetoacetyl-CoA  (cytosol)
   Genes: cbs:COXBURSA331_A0689 or cbu:CBU_0974

7. Lauroyl-CoA:(acceptor) 2,3-oxidoreductase (rxn31441_c), EC 1.3.3.6, 1.3.99.-, 1.3.99.13
   (2E)-Dodecenoyl-CoA + FADH2 -> Lauroyl-CoA + FAD  (cytosol)
   Genes: pvc:G3341_04235 or cbs:COXBURSA331_A0687 or alg:AQULUS_10980

8. Octanoyl-CoA:oxygen 2-oxidoreductase (rxn31439_c), EC 1.3.3.6, 1.3.99.-, 1.3.99.13
   (2E)-Octenoyl-CoA + FADH2 -> Octanoyl-CoA + FAD  (cytosol)
   Genes: pvc:G3341_04235 or cbs:COXBURSA331_A0687 or alg:AQULUS_10980

9. Decanoyl-CoA:(acceptor) 2,3-oxidoreductase (rxn31451_c), EC 1.3.3.6, 1.3.99.-, 1.3.99.13
   (2E)-Decenoyl-CoA + FADH2 -> Decanoyl-CoA + FAD  (cytosol)
   Genes: pvc:G3341_04235 or cbs:COXBURSA331_A0687 or alg:AQULUS_10980

Genes: jar:G7057_08870, btm:MC28_2655, pvc:G3341_04235, cbs:COXBURSA331_A0687, ctc:CTC_01387, alg:AQULUS_10980, cbs:COXBURSA331_A0689, cbu:CBU_0974, tmc:LMI_2021, cbs:COXBURSA331_A0690